One subsystem of 39778.224 (emmamglass/PATHGENN), a genome-scale metabolic model of Veillonella dispar: 7 reactions and 16 genes.
The model file names no subsystems; reactions are grouped by the subsystem or pathway that their identifiers have in BiGG, VMH, KEGG or MetaCyc, so a group may be only a fragment of its pathway.
The model names genes by KEGG entries, such as gur:Gura_3828. These are probably homologs, not this organism's own genes.

1. ATP:selenate adenylyltransferase, EC 2.7.7.4
   Selenate + ATP ⇌ PPi + Adenylylselenate  (cytosol)
   Genes: gur:Gura_3828 or bgz:XH91_06245 or rha:RHA1_ro01267 or gpo:GPOL_c14190 or rpc:RPC_4017 or gao:A2G06_08380

2. Hydrogen selenide:NADP+ oxidoreductase, EC 1.8.1.-, 1.8.1.9
   Selenite + 3 NADPH + 4 H+ ⇌ Selenide + 3 H2O + 3 NADP  (cytosol)
   Genes: rop:ROP_71870 or tfa:BW733_11380

3. Selenide,Water Dikinase, EC 2.7.9.3
   H2O + ATP + Selenide ⇌ Selenophosphate + Phosphate + AMP + H+  (cytosol)
   Genes: vdn:NCTC11831_00308

4. methaneselenol:NADP+ oxidoreductase, EC 1.8.1.9
   Methylselenic acid + 2 NADPH + 3 H+ ⇌ Methaneselenol + 2 H2O + 2 NADP  (cytosol)
   Genes: rop:ROP_71870 or tfa:BW733_11380

5. O-phosphorylhomoserine phosphate-lyase (adding selenocysteine), EC 2.5.1.48
   O-Phosphorylhomoserine + Selenocysteine ⇌ Phosphate + Selenocystathionine  (cytosol)
   Genes: vdn:NCTC11831_00252

6. Selenocystathionine L-homocysteine-lyase (deaminating), EC 4.4.1.8
   Selenocystathionine + H2O ⇌ NH3 + Pyruvate + Selenohomocysteine  (cytosol)
   Genes: vdn:NCTC11831_00253 or vdn:NCTC11831_01883

7. 5-methyltetrahydropteroyltri-L-glutamate:L-selenohomocysteine Se-methyltransferase, EC 2.1.1.13, 2.1.1.14
   5-Methyltetrahydropteroyltri-L-glutamate + Selenohomocysteine ⇌ Tetrahydropteroyltri-L-glutamate + Selenomethionine  (cytosol)
   Genes: daa:AKL17_2636 or vdn:NCTC11831_01315 or vdn:NCTC11831_02009 or eel:EUBELI_01383

Genes: daa:AKL17_2636, vdn:NCTC11831_01315, vdn:NCTC11831_02009, eel:EUBELI_01383, vdn:NCTC11831_00253, vdn:NCTC11831_01883, gur:Gura_3828, bgz:XH91_06245, rha:RHA1_ro01267, gpo:GPOL_c14190, rpc:RPC_4017, gao:A2G06_08380, rop:ROP_71870, tfa:BW733_11380, vdn:NCTC11831_00308, vdn:NCTC11831_00252

Subsystem: Selenocompound metabolism